Cofactor and Prosthetic Group Biosynthesis in Nitratidesulfovibrio vulgaris str. Hildenborough
Subsystem of KBase model GCF_000195755.1, a genome-scale metabolic model of Nitratidesulfovibrio vulgaris str. Hildenborough. It holds 5 reactions and 6 genes.
The model file names no subsystems; reactions are grouped by the subsystem or pathway that their identifiers have in BiGG, VMH, KEGG or MetaCyc, so a group may be only a fragment of its pathway.

1. Biotin synthase, EC 2.8.1.6
   S-Adenosyl-L-methionine + S + Dethiobiotin → L-Methionine + H+ + BIOT + 5'-Deoxyadenosine  (cytosol)
   Genes: DVU2558

2. 2C-methyl-D-erythritol 2,4 cyclodiphosphate dehydratase
   NADH + H+ + 2-C-methyl-D-erythritol2-4-cyclodiphosphate → H2O + NAD + 1-Hydroxy-2-methyl-2-butenyl 4-diphosphate  (cytosol)
   Genes: DVU1344

3. thiazole phosphate synthesis
   ATP + L-Tyrosine + L-Cysteine + 1-deoxy-D-xylulose5-phosphate → H2O + CO2 + PPi + AMP + L-Alanine + 2 H+ + 4-Methyl-5--2-phosphoethyl-thiazole + 4-Hydroxy-benzylalcohol  (cytosol)
   Genes: DVU2095 and DVU2092 and DVU2094

4. Cobalt-precorrin-2 C(20)-methyltransferase, EC 2.1.1.151
   S-Adenosyl-L-methionine + 2 H+ + Cobalt-precorrin 2 ⇌ S-Adenosyl-homocysteine + Cobalt-precorrin 3  (cytosol)
   Genes: DVU0646

5. S-adenosylmethione:2-demethylmenaquinone methyltransferase
   S-Adenosyl-L-methionine + 2-Demethylmenaquinone 8 → S-Adenosyl-homocysteine + H+ + Menaquinone 8  (cytosol)

Genes: DVU2558, DVU1344, DVU2095, DVU2092, DVU2094, DVU0646